I49 (AGStecher/OMM12-Resource): 8-amino-7-oxononanoate biosynthesis IV
Organism: Limosilactobacillus reuteri
26 reactions and 2 genes.

1. Butyryl-[acyl-carrier protein]:malonyl-CoA C-acyltransferase(decarboxylating, oxoacyl- and enoyl-reducing), EC 1.3.1.9
   H+ + NADH + But-2-enoyl-[acyl-carrier protein] -> NAD + Butyryl-ACP  (cytosol)
   Genes: QQR14703_1 or QQR14803_1

2. Dodecanoyl-[acyl-carrier protein]:malonyl-CoA C-acyltransferase(decarboxylating, oxoacyl- and enoyl-reducing), EC 1.3.1.9
   H+ + NADH + (2E)-Dodecenoyl-[acp] -> NAD + Dodecanoyl-ACP  (cytosol)
   Genes: QQR14703_1 or QQR14803_1

3. (3R)-3-Hydroxybutanoyl-[acyl-carrier-protein] hydro-lyase, EC 2.3.1.86
   D-3-Hydroxyhexanoyl-[acp] <-> H2O + (2E)-Hexenoyl-[acp]  (cytosol)
   Genes: QQR14803_1

4. Hexanoyl-[acyl-carrier protein]:malonyl-CoA C-acyltransferase(decarboxylating, oxoacyl- and enoyl-reducing), EC 1.3.1.9
   H+ + NADH + (2E)-Hexenoyl-[acp] -> NAD + Hexanoyl-ACP  (cytosol)
   Genes: QQR14703_1 or QQR14803_1

5. (3R)-3-Hydroxypalmitoyl-[acyl-carrier-protein] hydro-lyase, EC 2.3.1.86
   R-3-hydroxypalmitoyl-acyl-carrierprotein- <-> H2O + (2E)-Hexadecenoyl-[acp]  (cytosol)
   Genes: QQR14803_1

6. Hexadecanoyl-[acyl-carrier protein]:malonyl-CoA C-acyltransferase(decarboxylating, oxoacyl- and enoyl-reducing), EC 1.3.1.9
   H+ + NADH + (2E)-Hexadecenoyl-[acp] -> NAD + hexadecanoyl-acp  (cytosol)
   Genes: QQR14703_1 or QQR14803_1

7. trans hexadecenoyl-[acp] reductase, EC 1.3.1.9
   H+ + NADH + (2E)-Hexadecenoyl-[acp] -> NAD + Palmitoyl-ACP  (cytosol)
   Genes: QQR14703_1

8. (3R)-3-Hydroxybutanoyl-[acyl-carrier-protein] hydro-lyase, EC 2.3.1.86
   (R)-3-Hydroxyoctanoyl-[acyl-carrier protein] -> H2O + (2E)-Octenoyl-[acp]  (cytosol)
   Genes: QQR14803_1

9. Octanoyl-[acyl-carrier protein]:malonyl-CoA C-acyltransferase(decarboxylating, oxoacyl- and enoyl-reducing), EC 1.3.1.9
   H+ + NADH + (2E)-Octenoyl-[acp] -> NAD + Octanoyl-ACP  (cytosol)
   Genes: QQR14703_1 or QQR14803_1

10. (3R)-3-Hydroxypalmitoyl-[acyl-carrier-protein] hydro-lyase, EC 2.3.1.86
   HMA <-> H2O + (2E)-Tetradecenoyl-[acp]  (cytosol)
   Genes: QQR14803_1

11. Tetradecanoyl-[acyl-carrier protein]:malonyl-CoA C-acyltransferase(decarboxylating, oxoacyl- and enoyl-reducing), EC 1.3.1.9
   H+ + NADH + (2E)-Tetradecenoyl-[acp] -> NAD + Myristoyl-ACP  (cytosol)
   Genes: QQR14703_1 or QQR14803_1

12. (3R)-3-Hydroxypalmitoyl-[acyl-carrier-protein]:NADP+ oxidoreductase, EC 2.3.1.86
   NADP + R-3-hydroxypalmitoyl-acyl-carrierprotein- <-> H+ + NADPH + 3-oxohexadecanoyl-acp  (cytosol)
   Genes: QQR14803_1

13. (3R)-3-Hydroxyhexanoyl-[acyl-carrier-protein]:NADP+ oxidoreductase, EC 2.3.1.86
   NADP + D-3-Hydroxyhexanoyl-[acp] <-> H+ + NADPH + 3-Oxohexanoyl-[acp]  (cytosol)
   Genes: QQR14803_1

14. (3R)-3-Hydroxydecanoyl-[acyl-carrier-protein]:NADP+ oxidoreductase, EC 2.3.1.86
   H+ + NADPH + 3-oxodecanoyl-acp -> NADP + (R)-3-Hydroxydecanoyl-[acyl-carrier protein]  (cytosol)
   Genes: QQR14803_1

15. (3R)-3-Hydroxybutanoyl-[acyl-carrier-protein] hydro-lyase, EC 2.3.1.86
   (R)-3-Hydroxydecanoyl-[acyl-carrier protein] <-> H2O + (2E)-Decenoyl-[acp]  (cytosol)
   Genes: QQR14803_1

16. Decanoyl-[acyl-carrier protein]:malonyl-CoA C-acyltransferase(decarboxylating, oxoacyl- and enoyl-reducing), EC 1.3.1.9
   H+ + NADH + (2E)-Decenoyl-[acp] -> NAD + Decanoyl-ACP  (cytosol)
   Genes: QQR14703_1 or QQR14803_1

17. (3R)-3-Hydroxybutanoyl-[acyl-carrier protein]:NADP+ oxidoreductase, EC 2.3.1.86
   NADP + (R)-3-Hydroxybutanoyl-[acyl-carrier protein] <-> H+ + NADPH + Acetoacetyl-ACP  (cytosol)
   Genes: QQR14803_1

18. (3R)-3-Hydroxydodecanoyl-[acyl-carrier-protein]:NADP+ oxidoreductase, EC 2.3.1.86
   NADP + D-3-Hydroxydodecanoyl-[acp] <-> H+ + NADPH + 3-oxododecanoyl-acp  (cytosol)
   Genes: QQR14803_1

19. (3R)-3-Hydroxyoctanoyl-[acyl-carrier-protein]:NADP+ oxidoreductase, EC 2.3.1.86
   NADP + (R)-3-Hydroxyoctanoyl-[acyl-carrier protein] <-> H+ + NADPH + 3-oxooctanoyl-acp  (cytosol)
   Genes: QQR14803_1

20. (3R)-3-Hydroxytetradecanoyl-[acyl-carrier-protein]:NADP+ oxidoreductase, EC 2.3.1.86
   NADP + HMA <-> H+ + NADPH + 3-oxotetradecanoyl-acp  (cytosol)
   Genes: QQR14803_1

21. acyl-[acyl-carrier-protein]:NAD+ oxidoreductase, EC 1.3.1.9
   H+ + NADH + trans-2,3-Dehydroacyl-[acyl-carrier protein] -> NAD + Acyl-[acyl-carrier protein]  (cytosol)
   Genes: QQR14703_1

22. rxn07579, EC 1.3.1.9
   H+ + NADH + (2E)-Octadecenoyl-[acp] -> NAD + Stearoyl-[acyl-carrier protein]  (cytosol)
   Genes: QQR14703_1

23. enoyl-[acyl-carrier-protein] reductase (NADH) (n-C12:1), EC 1.3.1.9
   H+ + NADH + trans-3-cis-5-dodecenoyl-[acyl-carrier protein] <-> NAD + cis-dodec-5-enoyl-[acyl-carrier protein]  (cytosol)
   Genes: QQR14703_1

24. enoyl-[acyl-carrier-protein] reductase (NADH) (n-C14:1), EC 1.3.1.9
   H+ + NADH + trans-3-cis-7-myristoleoyl-[acyl-carrier protein] <-> NAD + Tetradecenoyl-ACP  (cytosol)
   Genes: QQR14703_1

25. enoyl-[acyl-carrier-protein] reductase (NADH) (n-C16:1), EC 1.3.1.9
   H+ + NADH + trans-3-cis-9-palmitoleoyl-[acyl-carrier protein] <-> NAD + Hexadecenoyl-ACP  (cytosol)
   Genes: QQR14703_1

26. enoyl-[acyl-carrier-protein] reductase (NADH) (n-C18:1), EC 1.3.1.9
   H+ + NADH + trans-3-cis-11-vacceoyl-[acyl-carrier protein] <-> NAD + Octadecenoyl-ACP  (cytosol)
   Genes: QQR14703_1